A KEGG organism pathway
Organism: Bacillus sp. N1-1 (Prokaryotes > Bacteria > Bacilli > Bacillus)
Genes are placed on KEGG's reference pathway by orthology. The organism may not use every step.
Only part of this genome's gene assignments is listed here.

Reactions:
  15-cis-Phytoene => all-trans-Phytofluene. 15-cis-Phytoene + Acceptor <=> all-trans-Phytofluene + Reduced acceptor (R09692, EC 1.3.99.28, 1.3.99.29, 1.3.99.31). Catalysed by phytoene desaturase: crtI (GNK04_11300), crtI (GNK04_11305), crtI (GNK04_11370).
  all-trans-Phytofluene => all-trans-zeta-Carotene. all-trans-Phytofluene + Acceptor <=> all-trans-zeta-Carotene + Reduced acceptor (R04787, EC 1.3.99.28, 1.3.99.29, 1.3.99.31). Catalysed by phytoene desaturase: crtI.
  all-trans-zeta-Carotene => all-trans-Neurosporene. all-trans-zeta-Carotene + Reduced acceptor + Oxygen <=> all-trans-Neurosporene + 2 H2O + Acceptor (R04798, EC 1.3.99.26, 1.3.99.28, 1.3.99.31). Catalysed by phytoene desaturase: crtI.
  all-trans-Neurosporene => Lycopene. all-trans-Neurosporene + Reduced acceptor + Oxygen <=> Lycopene + Acceptor + 2 H2O (R04800, EC 1.3.99.26, 1.3.99.31). Catalysed by phytoene desaturase: crtI.

The pathway described above: Carotenoid biosynthesis - Bacillus sp. N1-1
KEGG pathway bacn00906
Class: Metabolism > Metabolism of terpenoids and polyketides
